One subsystem of EMBL GEMs Prevotella brevis ATCC 19188, a genome-scale metabolic model of Prevotella brevis ATCC 19188: 4 reactions and 2 genes.
The model file names no subsystems; reactions are grouped by the subsystem or pathway that their identifiers have in BiGG, VMH, KEGG or MetaCyc, so a group may be only a fragment of its pathway.

1. Galactose 1 phosphate uridylyltransferase, EC 2.7.7.64
   Alpha-D-Galactose 1-phosphate + H+ + UTP ⇌ Diphosphate + UDPgalactose  (cytosol)

2. Raffinose galactohydrolase, EC 3.2.1.22
   H2O + Raffinose → D-Galactose + Sucrose  (cytosol)
   Genes: WP_027455562.1

3. Beta-glucuronidase (tryptophanyl)
   H2O + Tryptophanyl-beta-D-glucuronide → D-Glucuronate + H+ + L-Tryptophan  (cytosol)
   Genes: WP_027455163.1

4. Glucuronosyltransferase (tryptophanyl)
   L-Tryptophan + UDP-D-glucuronate ⇌ UDP + Tryptophanyl-beta-D-glucuronide  (cytosol)

Subsystem: Galactose metabolism